EMBL GEMs Anaerotruncus colihominis DSM 17241: Alternate Carbon Metabolism
Organism: Anaerotruncus colihominis DSM 17241
96 reactions and 80 genes.
The model file names no subsystems; reactions are grouped by the subsystem or pathway that their identifiers have in BiGG, VMH, KEGG or MetaCyc, so a group may be only a fragment of its pathway.

1. 2hh24dd hydratase (2HH24DDH1)
   H2O + 2-Hydroxyhepta-2-4-dienedioate -> 2,4-Dihydroxyhept-2-enedioate  (cytosol)

2. 2,4-dihydroxyhept-2-ene-1,7-dioic acid aldolase (DHEDAA), EC 4.1.2.52
   2,4-Dihydroxyhept-2-enedioate -> Pyruvate + Succinic semialdehyde  (cytosol)
   Genes: NQ528_RS10315 [WP_006877227_1]

3. 2-dehydro-3-deoxy-6-phosphogalactonate aldolase (DDPGALA), EC 4.1.2.55
   2-Dehydro-3-deoxy-D-galactonate 6-phosphate <-> Glyceraldehyde 3-phosphate + Pyruvate  (cytosol)

4. Tagatose-bisphosphate aldolase (TGBPA), EC 4.1.2.40
   D-Tagatose 1,6-biphosphate <-> Dihydroxyacetone phosphate + Glyceraldehyde 3-phosphate  (cytosol)

5. Glycerol-3-phosphate dehydrogenase (NADP) (G3PD2), EC 1.1.1.94
   Glycerol 3-phosphate + Nicotinamide adenine dinucleotide phosphate <-> Dihydroxyacetone phosphate + H+ + Nicotinamide adenine dinucleotide phosphate - reduced  (cytosol)
   Genes: NQ528_RS15680 [WP_006876554_1]

6. Rhamnulose-1-phosphate aldolase (RMPA), EC 4.1.2.19
   L-Rhamnulose 1-phosphate <-> Dihydroxyacetone phosphate + L-Lactaldehyde  (cytosol)

7. Lacaldehyde reductase (S-propane-1,2-diol forming) (LCARS), EC 1.1.1.77
   H+ + L-Lactaldehyde + Nicotinamide adenine dinucleotide - reduced <-> (S)-Propane-1,2-diol + Nicotinamide adenine dinucleotide  (cytosol)
   Genes: NQ528_RS14355 [WP_006874480_1]

8. Propanediol dehydratase (PPDD), EC 4.2.1.28
   (S)-Propane-1,2-diol -> H2O + Propanal  (cytosol)

9. Methylisocitrate lyase (MCITL2), EC 4.1.3.30
   Methylisocitrate <-> Pyruvate + Succinate  (cytosol)
   Genes: NQ528_RS13395 [WP_040341923_1]

10. N-Acetylneuraminate lyase (ACNML), EC 4.1.3.3
   N-Acetylneuraminate -> N-Acetyl-D-mannosamine + Pyruvate  (cytosol)
   Genes: NQ528_RS08575 [WP_006875202_1] or NQ528_RS09705 [WP_006877084_1]

11. N-acetyl-D-mannosamine kinase (AMANK), EC 2.7.1.60
   N-Acetyl-D-mannosamine + ATP -> N-Acetyl-D-mannosamine 6-phosphate + ADP + H+  (cytosol)
   Genes: WP_006875623.1 or WP_006876802.1

12. N-acetylmannosamine 6-phosphate epimerase (AMANAPEr), EC 5.1.3.9
   N-Acetyl-D-mannosamine 6-phosphate <-> N-Acetyl-D-glucosamine 6-phosphate  (cytosol)
   Genes: WP_024730384.1

13. N-acetylglucosamine-6-phosphate deacetylase (AGDC), EC 3.5.1.25
   N-Acetyl-D-glucosamine 6-phosphate + H2O -> Acetate + D-Glucosamine 6-phosphate  (cytosol)
   Genes: nagA [WP_006875497_1]

14. Glucosamine-6-phosphate deaminase (G6PDA), EC 3.5.99.6
   D-Glucosamine 6-phosphate + H2O -> D-Fructose 6-phosphate + Ammonium  (cytosol)
   Genes: nagB [WP_006875498_1]

15. D-fructose 6-phosphate phosphatase (F6PP)
   D-Fructose 6-phosphate + H2O -> D-Fructose + Phosphate  (cytosol)
   Genes: NQ528_RS11130 [WP_006874895_1] or WP_082189760.1

16. Hexokinase (D-fructose:ATP) (HEX7), EC 2.7.1.4
   ATP + D-Fructose -> ADP + D-Fructose 6-phosphate + H+  (cytosol)
   Genes: NQ528_RS11755 [WP_006876123_1] or NQ528_RS11890 [WP_006876159_1]

17. Mannose-6-phosphate isomerase (MAN6PI), EC 5.3.1.8
   D-Mannose 6-phosphate <-> D-Fructose 6-phosphate  (cytosol)
   Genes: NQ528_RS12750 [WP_006876346_1] or WP_040343288.1

18. Alcohol dehydrogenase (methanol) (ALCD1), EC 1.1.1.244
   Methanol + Nicotinamide adenine dinucleotide <-> Formaldehyde + H+ + Nicotinamide adenine dinucleotide - reduced  (cytosol)

19. Alcohol dehydrogenase (glycerol) (ALCD19), EC 1.1.1.72
   D-Glyceraldehyde + H+ + Nicotinamide adenine dinucleotide - reduced <-> Glycerol + Nicotinamide adenine dinucleotide  (cytosol)
   Genes: NQ528_RS14355 [WP_006874480_1]

20. Glycerol dehydrogenase (GLYCDx), EC 1.1.1.6
   Glycerol + Nicotinamide adenine dinucleotide -> Dihydroxyacetone + H+ + Nicotinamide adenine dinucleotide - reduced  (cytosol)
   Genes: NQ528_RS01830 [WP_006876779_1]

21. Glycerol kinase (GLYK), EC 2.7.1.30
   ATP + Glycerol -> ADP + Glycerol 3-phosphate + H+  (cytosol)
   Genes: WP_024731343.1

22. Glycerol-3-phosphatase (G3PT), EC 3.1.3.21
   Glycerol 3-phosphate + H2O -> Glycerol + Phosphate  (cytosol)
   Genes: NQ528_RS11130 [WP_006874895_1] or WP_082189760.1

23. Alcohol dehydrogenase (butanol) (ALCD4), EC 1.1.1, 1.1.1.-
   Nicotinamide adenine dinucleotide + Butanol <-> Butanal + H+ + Nicotinamide adenine dinucleotide - reduced  (cytosol)
   Genes: NQ528_RS14355 [WP_006874480_1] or WP_082189754.1

24. Allantoate amidohydrolase (ALLTAMH), EC 3.5.3.9
   Allantoate + 2 H+ + 2 H2O -> CO2 + 2 Ammonium + (-)-Ureidoglycolate  (cytosol)

25. Altronate hydrolase (ALTRH), EC 4.2.1.7
   D-Altronate -> 2-Dehydro-3-deoxy-D-gluconate + H2O  (cytosol)
   Genes: NQ528_RS07105 [WP_006875817_1]

26. 2-dehydro-3-deoxygluconokinase (DDGLK), EC 2.7.1.45
   2-Dehydro-3-deoxy-D-gluconate + ATP -> 2-Dehydro-3-deoxy-D-gluconate 6-phosphate + ADP + H+  (cytosol)
   Genes: NQ528_RS00315 [WP_040342754_1]

27. L-fucose isomerase (ARABDI), EC 5.3.1.3
   D Arabinose <-> D-Ribulose  (cytosol)
   Genes: mutS [WP_040342913_1]

28. L-arabinose isomerase (ARAI), EC 5.3.1.4
   L-Arabinose <-> L-Ribulose  (cytosol)

29. L-ribulokinase (L-ribulose) (RBK_L1), EC 2.7.1.16
   ATP + L-Ribulose -> ADP + H+ + L-Ribulose 5-phosphate  (cytosol)
   Genes: WP_006873220.1 or NQ528_RS07270 [WP_006875778_1] or NQ528_RS16195 [WP_006876676_1]

30. L-ribulose-phosphate 4-epimerase (RBP4E), EC 5.1.3.4
   L-Ribulose 5-phosphate <-> D-Xylulose 5-phosphate  (cytosol)
   Genes: WP_006873219.1 or araD [WP_006875408_1]

31. 3,5-cyclic-nucleotide phosphodiesterase (CDGUNPD)
   H2O + Cyclic diguanosine monophosphate -> H+ + 5-Phosphoguanylyl(3->5)guanosine  (cytosol)
   Genes: NQ528_RS01900 [WP_006873999_1] or NQ528_RS05790 [WP_006874306_1] or NQ528_RS11085 [WP_006874886_1]

32. Cytidine hydrolase (CYTDH), EC 3.2.2.8
   Cytidine + H2O -> Cytosine + D-Ribose  (cytosol)
   Genes: NQ528_RS03180 [WP_006873693_1]

33. Ribokinase (RBK), EC 2.7.1.15
   ATP + D-Ribose -> ADP + H+ + Alpha-D-Ribose 5-phosphate  (cytosol)
   Genes: NQ528_RS09225 [WP_006875351_1] or NQ528_RS06445 [WP_006875968_1]

34. Phosphopentomutase (PPM), EC 5.4.2, 5.4.2.2, 5.4.2.7
   Alpha-D-Ribose 1-phosphate <-> Alpha-D-Ribose 5-phosphate  (cytosol)
   Genes: NQ528_RS00155 [WP_006875445_1]

35. Ribose 5-phosphate phosphatase (R5PP)
   H2O + Alpha-D-Ribose 5-phosphate -> Phosphate + D-Ribose  (cytosol)
   Genes: NQ528_RS11130 [WP_006874895_1] or WP_082189760.1

36. Deoxyribokinase (DRBK), EC 2.7.1.15
   ATP + Deoxyribose -> 2-Deoxy-D-ribose 5-phosphate + ADP + H+  (cytosol)
   Genes: NQ528_RS09225 [WP_006875351_1] or NQ528_RS06445 [WP_006875968_1]

37. Deoxyribose-phosphate aldolase (DRPA), EC 4.1.2.4
   2-Deoxy-D-ribose 5-phosphate -> Acetaldehyde + Glyceraldehyde 3-phosphate  (cytosol)
   Genes: deoC [WP_006873812_1] or NQ528_RS14310 [WP_006874471_1] or deoC [WP_040343378_1]

38. Phosphopentomutase 2 (deoxyribose) (PPM2), EC 5.4.2.7
   2-Deoxy-D-ribose 1-phosphate <-> 2-Deoxy-D-ribose 5-phosphate  (cytosol)
   Genes: NQ528_RS00155 [WP_006875445_1]

39. Beta-fructofuranosidase (FFSD), EC 3.2.1.26
   H2O + Sucrose 6-phosphate -> D-Fructose + D-Glucose 6-phosphate  (cytosol)
   Genes: NQ528_RS09160 [WP_006875337_1]

40. Phosphoglucomutase (PGMT), EC 5.4.2.5
   D-Glucose 1-phosphate <-> D-Glucose 6-phosphate  (cytosol)
   Genes: NQ528_RS11470 [WP_006874980_1] or WP_006875184.1 or WP_006875544.1

41. Fructose-1-phosphate kinase (FRUK), EC 2.7.1.56
   ATP + D-Fructose 1-phosphate -> ADP + D-Fructose 1,6-bisphosphate + H+  (cytosol)
   Genes: NQ528_RS02645 [WP_006873824_1] or WP_006876331.1

42. Galactarate dehydratase (GALCTD), EC 4.2.1.42
   D-Galactarate -> 5-Dehydro-4-deoxy-D-glucarate + H2O  (cytosol)
   Genes: NQ528_RS07105 [WP_006875817_1]

43. 5-dehydro-4-deoxyglucarate aldolase (GLCRAL), EC 4.1.2.20
   5-Dehydro-4-deoxy-D-glucarate -> 2-Hydroxy-3-oxopropanoate + Pyruvate  (cytosol)
   Genes: WP_006875773.1 or NQ528_RS10315 [WP_006877227_1]

44. Tartronate semialdehyde reductase (TRSARr), EC 1.1.1.60
   2-Hydroxy-3-oxopropanoate + H+ + Nicotinamide adenine dinucleotide - reduced <-> (R)-Glycerate + Nicotinamide adenine dinucleotide  (cytosol)
   Genes: NQ528_RS13440 [WP_006873367_1]

45. L-galactonate oxidoreductase (GALCTLO), EC 1.1.1.
   L-Galactonate + Nicotinamide adenine dinucleotide -> H+ + Nicotinamide adenine dinucleotide - reduced + D-Tagaturonate  (cytosol)
   Genes: WP_006873678.1

46. Tagaturonate reductase (TAGURr), EC 1.1.1.58
   D-Altronate + Nicotinamide adenine dinucleotide <-> H+ + Nicotinamide adenine dinucleotide - reduced + D-Tagaturonate  (cytosol)

47. Galactonate dehydratase (GALCTND), EC 4.2.1.6
   D-Galactonate -> 2-Dehydro-3-deoxy-D-galactonate + H2O  (cytosol)
   Genes: dgoD [WP_006873674_1]

48. 2-dehydro-3-deoxygalactonokinase (DDGALK), EC 2.7.1.58
   2-Dehydro-3-deoxy-D-galactonate + ATP -> 2-Dehydro-3-deoxy-D-galactonate 6-phosphate + ADP + H+  (cytosol)

49. A-galactosidase (melibiose) (GALS3), EC 3.2.1.22
   H2O + Melibiose -> D-Galactose + D-Glucose  (cytosol)
   Genes: NQ528_RS16365 [WP_006876722_1]

50. Galactokinase (GALKr), EC 2.7.1.6
   ATP + D-Galactose <-> ADP + Alpha-D-Galactose 1-phosphate + H+  (cytosol)
   Genes: WP_006873025.1

51. Galactitol-1-phosphate dehydrogenase (GLTPD), EC 1.1.1.251, 1.1.1.
   Galactitol 1-phosphate + Nicotinamide adenine dinucleotide <-> H+ + Nicotinamide adenine dinucleotide - reduced + D-Tagatose 6-phosphate  (cytosol)
   Genes: WP_040342170.1

52. Phosphofructokinase (PFK_2), EC 2.7.1.56
   ATP + D-Tagatose 6-phosphate -> ADP + H+ + D-Tagatose 1,6-biphosphate  (cytosol)
   Genes: NQ528_RS02645 [WP_006873824_1] or pfkA [WP_006875615_1]

53. 3-hydroxyadipyl-CoA dehydrogenase (NAD+) (HADPCOADH3), EC 1.1.1.35
   (3S)-3-Hydroxyadipyl-CoA + Nicotinamide adenine dinucleotide <-> H+ + Nicotinamide adenine dinucleotide - reduced + 3-Oxoadipyl-CoA  (cytosol)

54. Hydroxypyruvate reductase (NADH) (HPYRRx), EC 1.1.1.81
   H+ + Hydroxypyruvate + Nicotinamide adenine dinucleotide - reduced -> (R)-Glycerate + Nicotinamide adenine dinucleotide  (cytosol)
   Genes: NQ528_RS09700 [WP_006877083_1] or WP_040342520.1

55. Lyxose isomerase (LYXI), EC 5.3.1.-
   L-Lyxose -> L-Xylulose  (cytosol)
   Genes: NQ528_RS03175 [WP_006873694_1]

56. L-xylulokinase (XYLK2), EC 2.7.1.53
   ATP + L-Xylulose -> ADP + H+ + L-Xylulose 5-phosphate  (cytosol)
   Genes: NQ528_RS03135 [WP_006873701_1]

57. L-xylulose 5-phosphate 3-epimerase (X5PL3E), EC 5.1.3.22
   L-Xylulose 5-phosphate -> L-Ribulose 5-phosphate  (cytosol)
   Genes: araD [WP_006875408_1] or NQ528_RS09480 [WP_006875409_1] or WP_024731338.1

58. Methylmalonyl-CoA mutase (MMM)
   Succinyl-CoA -> (S)-Methylmalonyl-CoA  (cytosol)
   Genes: NQ528_RS13410 [WP_006873360_1]

59. Methylmalonyl-CoA decarboxylase (MMCD), EC 4.1.1.9
   H+ + (S)-Methylmalonyl-CoA -> CO2 + Propanoyl-CoA  (cytosol)

60. 2-methylcitrate synthase (MCITS), EC 2.3.3.5
   H2O + Oxaloacetate + Propanoyl-CoA -> 2-Methylcitrate + Coenzyme A + H+  (cytosol)
   Genes: NQ528_RS01500 [WP_006876862_1] or NQ528_RS09855 [WP_006877118_1]

61. 2-methylcitrate dehydratase (MCITD), EC 4.2.1.79
   2-Methylcitrate -> Cis-2-Methylaconitate + H2O  (cytosol)

62. 2-methylisocitrate dehydratase (MICITDr), EC 4.2.1.99
   Cis-2-Methylaconitate + H2O <-> Methylisocitrate  (cytosol)
   Genes: NQ528_RS16660 [WP_006873474_1]

63. Pyruvate synthase (POR3b)
   2-Oxobutanoate + Coenzyme A + Ferredoxin (oxidized form 4:2) <-> CO2 + H+ + Propanoyl-CoA + Ferredoxin (reduced form 4:2)  (cytosol)
   Genes: NQ528_RS06680 [WP_006875914_1] and NQ528_RS06675 [WP_006875915_1] and NQ528_RS06665 [WP_006875917_1] and vorB [WP_040342955_1]

64. 4-methyl-2-oxopentaoate dehydrogenase (ferredoxin) (VOR1b)
   4-Methyl-2-oxopentanoate + Coenzyme A + Ferredoxin (oxidized form 4:2) <-> CO2 + H+ + Isovaleryl-CoA + Ferredoxin (reduced form 4:2)  (cytosol)
   Genes: NQ528_RS06680 [WP_006875914_1] and NQ528_RS06675 [WP_006875915_1] and NQ528_RS06665 [WP_006875917_1] and vorB [WP_040342955_1]

65. 3-methyl-2-oxobutanoate dehydrogenase (ferredoxin) (VOR2b)
   3-Methyl-2-oxobutanoate + Coenzyme A + Ferredoxin (oxidized form 4:2) <-> CO2 + H+ + Isobutyryl-CoA + Ferredoxin (reduced form 4:2)  (cytosol)
   Genes: NQ528_RS06680 [WP_006875914_1] and NQ528_RS06675 [WP_006875915_1] and NQ528_RS06665 [WP_006875917_1] and vorB [WP_040342955_1]

66. 3-methyl-2-oxopentanoate dehydrogenase (ferredoxin) (VOR3b)
   (S)-3-Methyl-2-oxopentanoate + Coenzyme A + Ferredoxin (oxidized form 4:2) <-> CO2 + H+ + 2-Methylbutanoyl-CoA + Ferredoxin (reduced form 4:2)  (cytosol)
   Genes: NQ528_RS06680 [WP_006875914_1] and NQ528_RS06675 [WP_006875915_1] and NQ528_RS06665 [WP_006875917_1] and vorB [WP_040342955_1]

67. Phosphate acetyltransferase (PTA2), EC 2.3.1.8
   Phosphate + Propanoyl-CoA -> Coenzyme A + Propanoyl phosphate  (cytosol)

68. Propionate kinase (PPAKr), EC 2.7.2.15
   ADP + Propanoyl phosphate <-> ATP + Propionate (n-C3:0)  (cytosol)
   Genes: NQ528_RS13485 [WP_006873378_1] or NQ528_RS04750 [WP_006874046_1]

69. Phenylacetate-CoA ligase (PACCOAL), EC 6.2.1.30
   ATP + Coenzyme A + Phenylacetic acid -> AMP + Phenylacetyl-CoA + Diphosphate  (cytosol)
   Genes: NQ528_RS12610 [WP_006876314_1]

70. Phosphoglycolate phosphatase (PGLYCP), EC 3.1.3.18
   2-Phosphoglycolate + H2O -> Glycolate + Phosphate  (cytosol)
   Genes: NQ528_RS09430 [WP_006875396_1] or WP_006875924.1

71. Phosphomannomutase (PMANM), EC 5.4.2.8
   D-Mannose 1-phosphate <-> D-Mannose 6-phosphate  (cytosol)
   Genes: NQ528_RS07795 [WP_006875663_1] or NQ528_RS12750 [WP_006876346_1]

72. Mannose 6-phosphate phosphatase (MN6PP)
   H2O + D-Mannose 6-phosphate -> D-Mannose + Phosphate  (cytosol)
   Genes: NQ528_RS11130 [WP_006874895_1] or WP_082189760.1

73. Hexokinase (D-mannose:ATP) (HEX4), EC 2.7.1.7
   ATP + D-Mannose -> ADP + H+ + D-Mannose 6-phosphate  (cytosol)

74. Ribose 1-phosphokinase (R1PK)
   ATP + Alpha-D-Ribose 1-phosphate -> ADP + H+ + D-Ribose 1,5-bisphosphate  (cytosol)

75. Ribose-1,5-bisphosphokinase (R15BPK), EC 2.7.4.23
   ATP + D-Ribose 1,5-bisphosphate -> ADP + 5-Phospho-alpha-D-ribose 1-diphosphate  (cytosol)

76. L-rhamnose isomerase (RMI), EC 5.3.1.14
   L-Rhamnose <-> L-Rhamnulose  (cytosol)
   Genes: NQ528_RS03175 [WP_006873694_1]

77. Rhamnulokinase (RMK), EC 2.7.1.5
   ATP + L-Rhamnulose -> ADP + H+ + L-Rhamnulose 1-phosphate  (cytosol)

78. Sucrose hydrolyzing enzyme (SUCR), EC 3.2.1.48
   H2O + Sucrose -> D-Fructose + D-Glucose  (cytosol)
   Genes: NQ528_RS09160 [WP_006875337_1]

79. UDPglucose 4-epimerase (UDPG4E), EC 5.1.3.2
   UDPglucose <-> UDPgalactose  (cytosol)
   Genes: galE [WP_006873981_1] or NQ528_RS05700 [WP_006874288_1] or WP_082189744.1

80. Uridine hydrolase (URIH), EC 3.2.2.3
   H2O + Uridine -> D-Ribose + Uracil  (cytosol)
   Genes: NQ528_RS03180 [WP_006873693_1]

81. Xylose isomerase (XYLI1), EC 5.3.1.5
   D-Xylose <-> D-Xylulose  (cytosol)

82. Xylulokinase (XYLK), EC 2.7.1.17
   ATP + D-Xylulose -> ADP + H+ + D-Xylulose 5-phosphate  (cytosol)
   Genes: NQ528_RS16195 [WP_006876676_1] or NQ528_RS16215 [WP_006876680_1] or xylB [WP_006876809_1] or xylB [WP_006876979_1]

83. Amylomaltase (maltotriose) (AMALT1), EC 2.4.1.25
   Maltose + Maltotriose -> D-Glucose + Maltotetraose  (cytosol)
   Genes: WP_082189756.1

84. Amylomaltase (maltotetraose) (AMALT2), EC 2.4.1.25
   Maltose + Maltotetraose -> D-Glucose + Maltopentaose  (cytosol)
   Genes: WP_082189756.1

85. Amylomaltase (maltopentaose) (AMALT3), EC 2.4.1.25
   Maltose + Maltopentaose -> D-Glucose + Maltohexaose  (cytosol)
   Genes: WP_082189756.1

86. Amylomaltase (maltohexaose) (AMALT4), EC 2.4.1.25
   Maltose + Maltohexaose -> D-Glucose + Maltoheptaose  (cytosol)
   Genes: WP_082189756.1

87. Maltodextrin glucosidase (maltoheptaose) (MLTG5), EC 3.2.1.20
   H2O + Maltoheptaose -> D-Glucose + Maltohexaose  (cytosol)
   Genes: NQ528_RS16365 [WP_006876722_1]

88. Maltodextrin glucosidase (maltohexaose) (MLTG4), EC 3.2.1.20
   H2O + Maltohexaose -> D-Glucose + Maltopentaose  (cytosol)
   Genes: NQ528_RS16365 [WP_006876722_1]

89. Maltodextrin glucosidase (maltopentaose) (MLTG3), EC 3.2.1.74
   H2O + Maltopentaose -> D-Glucose + Maltotetraose  (cytosol)
   Genes: NQ528_RS16365 [WP_006876722_1]

90. Maltodextrin glucosidase (maltotetraose) (MLTG2)
   H2O + Maltotetraose -> D-Glucose + Maltotriose  (cytosol)
   Genes: NQ528_RS16365 [WP_006876722_1] or NQ528_RS05505 [WP_040342264_1]

91. Maltodextrin glucosidase (maltotriose) (MLTG1), EC 3.2.1.20
   H2O + Maltotriose -> D-Glucose + Maltose  (cytosol)
   Genes: NQ528_RS16365 [WP_006876722_1] or NQ528_RS05505 [WP_040342264_1]

92. Maltodextrin phosphorylase (maltopentaose) (MLTP1), EC 2.4.1.1
   Maltopentaose + Phosphate <-> D-Glucose 1-phosphate + Maltotetraose  (cytosol)
   Genes: NQ528_RS16360 [WP_006876721_1]

93. Maltodextrin phosphorylase (maltohexaose) (MLTP2), EC 2.4.1.1
   Maltohexaose + Phosphate <-> D-Glucose 1-phosphate + Maltopentaose  (cytosol)
   Genes: NQ528_RS16360 [WP_006876721_1]

94. Maltodextrin phosphorylase (maltoheptaose) (MLTP3), EC 2.4.1.1
   Maltoheptaose + Phosphate <-> D-Glucose 1-phosphate + Maltohexaose  (cytosol)
   Genes: NQ528_RS16360 [WP_006876721_1]

95. Formyl-CoA Transferase (FORCT), EC 2.8.3.16
   Formyl-CoA + Oxalate <-> Formate + Oxalyl-CoA  (cytosol)
   Genes: NQ528_RS10740 [WP_006874812_1]

96. Oxalyl-CoA decarboxylase (OXCDC), EC 4.1.1.8
   H+ + Oxalyl-CoA -> CO2 + Formyl-CoA  (cytosol)

Genes: NQ528_RS08575, NQ528_RS09705, nagA, NQ528_RS14355, WP_082189754.1, NQ528_RS07105, WP_082189756.1, WP_024730384.1, WP_006875623.1, WP_006876802.1, mutS, NQ528_RS01900, NQ528_RS05790, NQ528_RS11085, NQ528_RS03180, NQ528_RS00315, NQ528_RS10315, NQ528_RS09225, NQ528_RS06445, deoC, NQ528_RS14310, NQ528_RS11130, WP_082189760.1, NQ528_RS09160, NQ528_RS10740, NQ528_RS02645, WP_006876331.1, NQ528_RS15680, nagB, WP_006873678.1, dgoD, WP_006873025.1, NQ528_RS16365, WP_006875773.1, WP_040342170.1, NQ528_RS01830, WP_024731343.1, NQ528_RS11755, NQ528_RS11890, NQ528_RS09700, WP_040342520.1, NQ528_RS03175, NQ528_RS12750, WP_040343288.1, NQ528_RS13395, NQ528_RS01500, NQ528_RS09855, NQ528_RS16660, NQ528_RS05505, NQ528_RS16360, NQ528_RS13410, NQ528_RS12610, pfkA, NQ528_RS09430, WP_006875924.1, NQ528_RS11470, WP_006875184.1, WP_006875544.1, NQ528_RS07795, NQ528_RS06680, NQ528_RS06675, NQ528_RS06665, vorB, NQ528_RS13485, NQ528_RS04750, NQ528_RS00155, WP_006873220.1, NQ528_RS07270, NQ528_RS16195, WP_006873219.1, araD, NQ528_RS13440, galE, NQ528_RS05700, WP_082189744.1, NQ528_RS09480, WP_024731338.1, NQ528_RS16215, xylB, NQ528_RS03135